A KEGG organism pathway
Organism: Rhodococcus sp. 21391 (Prokaryotes > Bacteria > Actinomycetota > Rhodococcus)
Projected from a reference pathway through KEGG orthologs, so not all of it need apply to this organism.
Only part of this genome's gene assignments is listed here.

## Reaction sequence 1 (genes listed for only part of it)
(1) Sulfate => Adenylyl sulfate. ATP + Sulfate <=> Diphosphate + Adenylyl sulfate (R00529, EC 2.7.7.4). Catalysed by bifunctional enzyme CysN/CysC: cysC (GO592_06710).
(2) Adenylyl sulfate => 3'-Phosphoadenylyl sulfate. ATP + Adenylyl sulfate <=> ADP + 3'-Phosphoadenylyl sulfate (R00509, EC 2.7.1.25). Catalysed by bifunctional enzyme CysN/CysC: cysC.
(3) 3'-Phosphoadenylyl sulfate => Sulfite. Reaction R02021.
(4) Sulfite => Hydrogen sulfide. Reaction R00858 or R00859.

This pathway is Sulfur cycle - Rhodococcus sp. 21391.
KEGG pathway rhzq01320
Class: Pathway map

Sulfur is one of the six most common chemical elements CHNOPS that constitute living organisms. This map shows a biogeochemical cycle of sulfur compounds and how different microorganisms are responsible for chemical transformations under different environments including atmospheric, hydrospheric and lithospheric environments. Details of chemical reactions and responsible enzymes are shown in map00920 for Sulfur metabolism. Here chemical transformations are represented by KEGG modules, including sulfur reduction from elemental sulfur to hydrogen sulfide by sulfur-reducing bacteria and archaea, sulfide oxidation from hydrogen sulfide to elemental sulfur by sulfur-oxidizing phototrophs, sulfur oxidataion from thiosulfate to sulfate by sulfur-oxidizing chemotrophs, dissimilatory sulfate reduction by sulfate-reducing bacteria and archaea, and assimilatory sulfate reduction by both prokaryotes and eukaryotes excluding animals.

## Modules complete in this genome
- Assimilatory sulfate reduction, sulfate => H2S (M00176)
